gluconeogenesis I in an organism or community that the file does not name
Subsystem of Paenibacillus Central Carbon Metabolism (QTB-HHU/Paenibacillus), a genome-scale metabolic model of an organism or community that the file does not name. It holds 9 reactions and 7 genes.
The model file names no subsystems; reactions are grouped by the subsystem or pathway that their identifiers have in BiGG, VMH, KEGG or MetaCyc, so a group may be only a fragment of its pathway.

1. 3PGAREARR-RXN
   3-phospho-D-glycerate ⇌ 2-phospho-D-glycerate  (STD)
   Genes: WP_017426030.1

2. 2PGADEHYDRAT-RXN
   2-phospho-D-glycerate ⇌ H2O + phosphoenolpyruvate  (STD)
   Genes: WP_013368821.1

3. D-fructose 1,6-diphosphatase
   H2O + fructose-1,6-bisphosphate → D-fructose 6-phosphate + phosphate  (STD)
   Genes: WP_017428486

4. ATP:pyruvate,water phosphotransferase
   H2O + pyruvate + ATP → AMP + phosphoenolpyruvate + phosphate + 2 H+  (STD)

5. D-Glyceraldehyde-3-phosphate:NAD+ oxidoreductase(phosphorylating)
   phosphate + NAD+ + D-glyceraldehyde 3-phosphate ⇌ 1,3-bisphospho-D-glycerate + NADH + H+  (STD)
   Genes: WP_017427870.1

6. ATP:3-phospho-D-glycerate 1-phosphotransferase
   3-phospho-D-glycerate + ATP ⇌ 1,3-bisphospho-D-glycerate + ADP  (STD)
   Genes: WP_016822196.1

7. (S)-malate:NAD+ oxidoreductase
   (S)-malate + NAD+ ⇌ NADH + oxaloacetate + H+  (STD)
   Genes: WP_017427833.1

8. 1,6-Diphosphofructose aldolase
   fructose-1,6-bisphosphate ⇌ dihydroxyacetone phosphate + D-glyceraldehyde 3-phosphate  (STD)
   Genes: WP_016818574.1

9. D-Glyceraldehyde-3-phosphate ketol-isomerase
   D-glyceraldehyde 3-phosphate ⇌ dihydroxyacetone phosphate  (STD)

Genes: WP_013368821.1, WP_017426030.1, WP_016818574.1, WP_017428486, WP_017427870.1, WP_017427833.1, WP_016822196.1